# Aminoacyl-tRNA biosynthesis - Anaplasma marginale Gypsy Plains
KEGG pathway amp00970
Organism: Anaplasma marginale Gypsy Plains (Prokaryotes > Bacteria > Alphaproteobacteria > Anaplasma)
The steps and any description are KEGG's general ones. This genome's genes are matched to them by orthology.
Class: Genetic Information Processing > Translation

Reactions
- L-Alanine => L-Alanyl-tRNA. ATP + L-Alanine + tRNA(Ala) <=> AMP + Diphosphate + L-Alanyl-tRNA (R03038, EC 6.1.1.7). Catalysed by alanyl-tRNA synthetase: U128_00825.
- L-Arginine => L-Arginyl-tRNA(Arg). ATP + L-Arginine + tRNA(Arg) <=> AMP + Diphosphate + L-Arginyl-tRNA(Arg) (R03646, EC 6.1.1.19). Catalysed by arginyl-tRNA synthetase: U128_02645.
- L-Asparaginyl-tRNA(Asn) => L-Aspartyl-tRNA(Asn). L-Asparaginyl-tRNA(Asn) + L-Glutamate + Orthophosphate + ADP <=> L-Aspartyl-tRNA(Asn) + L-Glutamine + ATP + H2O (R04212, EC 6.3.5.6). Catalysed by aspartyl-tRNA(Asn)/glutamyl-tRNA(Gln) amidotransferase subunit A: U128_02705; aspartyl-tRNA(Asn)/glutamyl-tRNA(Gln) amidotransferase subunit B: gatB (U128_01625); aspartyl-tRNA(Asn)/glutamyl-tRNA(Gln) amidotransferase subunit C: U128_04050.
- L-Cysteine => L-Cysteinyl-tRNA(Cys). ATP + L-Cysteine + tRNA(Cys) <=> AMP + Diphosphate + L-Cysteinyl-tRNA(Cys) (R03650, EC 6.1.1.16). Catalysed by cysteinyl-tRNA synthetase: U128_01830.
- Glutaminyl-tRNA => L-Glutamyl-tRNA(Gln). Glutaminyl-tRNA + L-Glutamate + Orthophosphate + ADP <=> L-Glutamyl-tRNA(Gln) + L-Glutamine + ATP + H2O (R03905, EC 6.3.5.7). Catalysed by aspartyl-tRNA(Asn)/glutamyl-tRNA(Gln) amidotransferase subunit A: U128_02705; aspartyl-tRNA(Asn)/glutamyl-tRNA(Gln) amidotransferase subunit B: gatB; aspartyl-tRNA(Asn)/glutamyl-tRNA(Gln) amidotransferase subunit C: U128_04050.
- Glycine => Glycyl-tRNA(Gly). ATP + Glycine + tRNA(Gly) <=> AMP + Diphosphate + Glycyl-tRNA(Gly) (R03654, EC 6.1.1.14). Catalysed by glycyl-tRNA synthetase alpha chain: U128_05055; glycyl-tRNA synthetase beta chain: U128_05060.
- L-Histidine => L-Histidyl-tRNA(His). ATP + L-Histidine + tRNA(His) <=> AMP + Diphosphate + L-Histidyl-tRNA(His) (R03655, EC 6.1.1.21). Catalysed by histidyl-tRNA synthetase: U128_00500.
- L-Leucine => L-Leucyl-tRNA. ATP + L-Leucine + tRNA(Leu) <=> AMP + Diphosphate + L-Leucyl-tRNA (R03657, EC 6.1.1.4). Catalysed by leucyl-tRNA synthetase: leuS (U128_01705).
- L-Lysine => L-Lysyl-tRNA. ATP + L-Lysine + tRNA(Lys) <=> AMP + Diphosphate + L-Lysyl-tRNA (R03658, EC 6.1.1.6). Catalysed by lysyl-tRNA synthetase, class I: lysK (U128_02535).
- L-Methionine => L-Methionyl-tRNA. ATP + L-Methionine + tRNA(Met) <=> AMP + Diphosphate + L-Methionyl-tRNA (R03659, EC 6.1.1.10). Catalysed by methionyl-tRNA synthetase: U128_03930.
- L-Methionyl-tRNA + 10-Formyltetrahydrofolate <=> Tetrahydrofolate + N-Formylmethionyl-tRNA (R03940, EC 2.1.2.9). Catalysed by methionyl-tRNA formyltransferase: U128_01195.
- L-Phenylalanine => L-Phenylalanyl-tRNA(Phe). ATP + L-Phenylalanine + tRNA(Phe) <=> AMP + Diphosphate + L-Phenylalanyl-tRNA(Phe) (R03660, EC 6.1.1.20). Catalysed by phenylalanyl-tRNA synthetase alpha chain: U128_00200; phenylalanyl-tRNA synthetase beta chain: U128_03460.
- L-Proline => L-Prolyl-tRNA(Pro). ATP + L-Proline + tRNA(Pro) <=> AMP + Diphosphate + L-Prolyl-tRNA(Pro) (R03661, EC 6.1.1.15). Catalysed by prolyl-tRNA synthetase: U128_01930.
- L-Serine => L-Seryl-tRNA(Ser). ATP + L-Serine + tRNA(Ser) <=> AMP + Diphosphate + L-Seryl-tRNA(Ser) (R03662, EC 6.1.1.11). Catalysed by seryl-tRNA synthetase: U128_02930.
- L-Threonine => L-Threonyl-tRNA(Thr). ATP + L-Threonine + tRNA(Thr) <=> AMP + Diphosphate + L-Threonyl-tRNA(Thr) (R03663, EC 6.1.1.3). Catalysed by threonyl-tRNA synthetase: thrS (U128_04975).
- L-Tryptophan => L-Tryptophanyl-tRNA(Trp). ATP + L-Tryptophan + tRNA(Trp) <=> AMP + Diphosphate + L-Tryptophanyl-tRNA(Trp) (R03664, EC 6.1.1.2). Catalysed by tryptophanyl-tRNA synthetase: U128_00060.
- L-Aspartate => L-Aspartyl-tRNA(Asp). tRNA(Asp) + L-Aspartate + ATP <=> L-Aspartyl-tRNA(Asp) + Diphosphate + AMP (R05577, EC 6.1.1.12). Catalysed by aspartyl-tRNA synthetase: U128_00730.
- L-Glutamate => L-Glutamyl-tRNA(Glu). tRNA(Glu) + L-Glutamate + ATP <=> L-Glutamyl-tRNA(Glu) + Diphosphate + AMP (R05578, EC 6.1.1.17). Catalysed by glutamyl-tRNA synthetase: U128_00155, U128_02995.
- L-Serine => L-Seryl-tRNA(Sec). ATP + L-Serine + tRNA(Sec) <=> AMP + Diphosphate + L-Seryl-tRNA(Sec) (R08218, EC 6.1.1.11). Catalysed by seryl-tRNA synthetase: U128_02930.

Other genes on the map
- U128_00265: tRNA-Ala [K14218]
- U128_00990: tRNA-Arg [K14219]
- U128_01990: tRNA-Arg [K14219]
- U128_03170: tRNA-Arg [K14219]
- U128_05035: tRNA-Arg [K14219]
- U128_01920: tRNA-Asn [K14220]
- U128_01630: tRNA-Asp [K14221]
- U128_04650: tRNA-Cys [K14222]
- U128_05050: tRNA-Gln [K14223]
- U128_03345: tRNA-Glu [K14224]
- U128_01455: tRNA-Gly [K14225]
- U128_01460: tRNA-Gly [K14225]
- U128_03600: tRNA-Gly [K14225]
- U128_00160: tRNA-His [K14226]
- U128_02310: tRNA-Ile [K14227]
- U128_01135: tRNA-Leu [K14228]
- U128_01165: tRNA-Leu [K14228]
- U128_02570: tRNA-Leu [K14228]
- U128_05170: tRNA-Leu [K14228]
- U128_05310: tRNA-Leu [K14228]
- U128_01160: tRNA-Lys [K14229]
- U128_04690: tRNA-Lys [K14229]
- U128_01190: tRNA-Met [K14230]
- U128_02270: tRNA-Met [K14230]
- U128_05270: tRNA-Met [K14230]
- U128_01940: tRNA-Phe [K14231]
- U128_00035: tRNA-Pro [K14232]
- U128_02585: tRNA-Pro [K14232]
- U128_00050: tRNA-Ser [K14233]
- U128_02140: tRNA-Ser [K14233]
- U128_04365: tRNA-Ser [K14233]
- U128_02155: tRNA-Thr [K14234]
- U128_02975: tRNA-Thr [K14234]
- U128_00930: tRNA-Trp [K14235]
- U128_03605: tRNA-Tyr [K14236]
- U128_00665: tRNA-Val [K14237]
- U128_04395: tRNA-Val [K14237]
